Pyrimidine synthesis in Streptococcus agalactiae MRI Z1 199
Subsystem of AGORA2 Streptococcus agalactiae MRI Z1 199, a genome-scale metabolic model of Streptococcus agalactiae MRI Z1 199, version 2.01. It holds 22 reactions and 21 genes.

1. Carbamoyl-Phosphate Synthase (Glutamine-Hydrolysing) (CBPS), EC 6.3.5.5
   2 ATP + L-glutamine + H2O + Bicarbonate => 2 ADP + Carbamoyl phosphate + L-glutamate + 2 H+ + phosphate  (cytosol)
   Genes: 1154836.3.1976_1.peg or 1154836.3.1977_4.peg or 1154836.3.421_1.peg or 1154836.3.422_4.peg

2. aspartate carbamoyltransferase (ASPCT), EC 2.1.3.2
   L-aspartate + Carbamoyl phosphate => N-Carbamoyl-L-aspartate + H+ + phosphate  (cytosol)
   Genes: 1154836.3.1978_5.peg

3. Dihydroorotase (DHORTS), EC 3.5.2.3
   (S)-dihydroorotate + H2O <=> N-Carbamoyl-L-aspartate + H+  (cytosol)
   Genes: 1154836.3.1957_6.peg or 1154836.3.196_6.peg or 1154836.3.1979_6.peg

4. CTP Synthase (Glutamine) (CTPS2), EC 6.3.4.2
   ATP + L-glutamine + H2O + UTP => ADP + CTP + L-glutamate + 2 H+ + phosphate  (cytosol)
   Genes: 1154836.3.590_19.peg

5. Fumarate dependent DHORD (DHORDfum), EC 1.3.98.1
   (S)-dihydroorotate + Fumarate => Orotate + Succinate  (cytosol)
   Genes: 1154836.3.1142_9.peg

6. Orotidine-5-phosphate pyrophosphate phosphoribosyltransferase (OROTPT), EC 2.4.2.10
   Orotate + 5-Phospho-alpha-D-ribose 1-diphosphate => Orotidine 5-phosphate + Diphosphate  (cytosol)
   Genes: 1154836.3.1980_13.peg

7. Orotidine-5-Phosphate Decarboxylase (OMPDC), EC 4.1.1.23
   H+ + Orotidine 5-phosphate => CO2 + UMP  (cytosol)
   Genes: 1154836.3.1981_14.peg

8. Uridine Kinase (ATP:Uridine) (URIK1), EC 2.7.1.213, 2.7.1.48
   ATP + Uridine => ADP + H+ + UMP  (cytosol)
   Genes: SAG0112_RS111925 or udk

9. cytidine kinase (dCTP:Cytidine) (URIK10), EC 2.7.1.48
   Cytidine + dCTP => CMP + dCDP + H+  (cytosol)
   Genes: SAG0112_RS111925

10. cytidine kinase (dUTP:Cytidine) (URIK11), EC 2.7.1.48
   Cytidine + dUTP => CMP + dUDP + H+  (cytosol)
   Genes: SAG0112_RS111925

11. cytidine kinase (dATP:Cytidine) (URIK12), EC 2.7.1.48
   Cytidine + dATP => CMP + dADP + H+  (cytosol)
   Genes: SAG0112_RS111925

12. cytidine kinase (dGTP:Cytidine) (URIK13), EC 2.7.1.48
   Cytidine + dGTP => CMP + dGDP + H+  (cytosol)
   Genes: SAG0112_RS111925

13. cytidine kinase (dTTP:Cytidine) (URIK14), EC 2.7.1.48
   Cytidine + dTTP => CMP + dTDP + H+  (cytosol)
   Genes: SAG0112_RS111925

14. uridine kinase (GTP:Uridine) (URIK2), EC 2.7.1.48
   GTP + Uridine => GDP + H+ + UMP  (cytosol)
   Genes: SAG0112_RS111925 or udk

15. uridine kinase (ITP:Uridine) (URIK3), EC 2.7.1.48
   ITP(3-) + Uridine => H+ + IDP(3-) + UMP  (cytosol)
   Genes: SAG0112_RS111925 or udk

16. uridine kinase (UTP:Uridine) (URIK4), EC 2.7.1.48
   Uridine + UTP => H+ + UDP + UMP  (cytosol)
   Genes: SAG0112_RS111925

17. uridine kinase (dCTP:Uridine) (URIK5), EC 2.7.1.48
   dCTP + Uridine => dCDP + H+ + UMP  (cytosol)
   Genes: SAG0112_RS111925

18. uridine kinase (dUTP:Uridine) (URIK6), EC 2.7.1.48
   dUTP + Uridine => dUDP + H+ + UMP  (cytosol)
   Genes: SAG0112_RS111925

19. uridine kinase (dATP:Uridine) (URIK7), EC 2.7.1.48
   dATP + Uridine => dADP + H+ + UMP  (cytosol)
   Genes: SAG0112_RS111925

20. uridine kinase (dGTP:Uridine) (URIK8), EC 2.7.1.48
   dGTP + Uridine => dGDP + H+ + UMP  (cytosol)
   Genes: SAG0112_RS111925

21. uridine kinase (dTTP:Uridine) (URIK9), EC 2.7.1.48
   dTTP + Uridine => dTDP + H+ + UMP  (cytosol)
   Genes: SAG0112_RS111925

22. yUMP synthetase (YUMPS), EC 4.2.1.70
   alpha-D-Ribose 5-phosphate + uracil <=> H2O + Pseudouridine 5-phosphate  (cytosol)
   Genes: (SAG0112_RS117545 and SAG0112_RS111140) or unknown genes and SAG0112_RS118400 and (SAG0112_RS112035 or SAG0112_RS118595) and (WP_001222206.1 or SAG0112_RS119085) and unknown gene)